Citrate cycle (TCA cycle) in Mycobacterium parascrofulaceum ATCC BAA-614
Subsystem of 525368.3 (emmamglass/ProbioticsAndWomensHealth), a genome-scale metabolic model of Mycobacterium parascrofulaceum ATCC BAA-614. It holds 12 reactions and 22 genes.
The model file names no subsystems; reactions are grouped by the subsystem or pathway that their identifiers have in BiGG, VMH, KEGG or MetaCyc, so a group may be only a fragment of its pathway.
Identifiers like mav:MAV_4909 are KEGG genes, often of other species, which seem to stand in for this genome's matching genes.

reaction | equation | compartment | EC | gene rule | PMID
Complex_II | Succinate + Q ⇌ Fumarate + QH2 | cytosol | 1.3.5.1 | mav:MAV_4909 or mpa:MAP_3697c or mit:OCO_19630 or ecas:ECBG_03052 or caba:SBC2_75270 or mmal:CKJ54_19900 or mshg:MSG_01111 or mpa:MAP_3441 or mit:OCO_41660 | -
Fumarate Hydratase | L-Malate ⇌ H2O + Fumarate | cytosol | 4.2.1.2 | mit:OCO_11270 | -
Succinate Thiokinase | ATP + CoA + Succinate ⇌ ADP + Phosphate + Succinyl-CoA | cytosol | 6.2.1.5 | mmal:CKJ54_04690 or mit:OCO_09430 | -
2-oxoacid dehydrogenase family protein | Succinyl-CoA + Dihydrolipoamide-E ⇌ S-Succinyldihydrolipoamide-E + CoA | cytosol | 2.3.1.61 | mmal:CKJ54_09975 or ctr:CT_055 | -
2-oxoglutarate dehydrogenase E1 component, putative / oxoglutarate decarboxylase, putative / alpha-ketoglutaric dehydrogenase, putative | Enzyme N6-(lipoyl)lysine + 3-Carboxy-1-hydroxypropyl-ThPP ⇌ S-Succinyldihydrolipoamide-E + TPP | cytosol | 1.2.4.2 | stp:Strop_3690 or cdi:DIP1002 | -
2-Oxoglutarate Dehydrogenase E1 Component, Putative / Oxoglutarate Decarboxylase, Putative / Alpha-Ketoglutaric Dehydrogenase, Putative | 2-Oxoglutarate + TPP + H+ → 3-Carboxy-1-hydroxypropyl-ThPP + CO2 | cytosol | 1.2.4.2 | stp:Strop_3690 or cdi:DIP1002 | -
Malate Dehydrogenase (Nad) | NAD + L-Malate ⇌ NADH + Oxaloacetate + H+ | cytosol | 1.1.1.299, 1.1.1.37 | mpa:MAP_2541c | -
Citrate Synthase | H2O + Acetyl-CoA + Oxaloacetate → CoA + H+ + Citrate | cytosol | 2.3.3.1, 2.3.3.16, 2.3.3.3 | mfj:MFLOJ_44630 or mchi:AN480_05605 | -
Aconitate Hydratase | Citrate ⇌ H2O + cis-Aconitate | cytosol | 4.2.1.3, 4.2.1.4 | mmm:W7S_15605 | -
Aconitate Hydratase, Cytoplasmic, Putative / Citrate Hydro-Lyase/Aconitase, Putative | cis-Aconitate + H2O ⇌ Isocitrate | cytosol | 4.2.1.3 | mmm:W7S_15605 | -
Isocitrate:Nadp+ Oxidoreductase | Isocitrate + NADP ⇌ NADPH + H+ + Oxalosuccinate | cytosol | 1.1.1.42 | mid:MIP_06294 or mia:OCU_41700 | -
IDH (ambiguous) | Oxalosuccinate + H+ → CO2 + 2-Oxoglutarate | cytosol | 1.1.1.42, 4.1.1.- | mid:MIP_06294 or mia:OCU_41700 | -